One subsystem of YT_bin_42_pep (JianfengLiu1/Biohydrogen_GEMs_iMeta), a genome-scale metabolic model of an organism or community that the file does not name: 3 reactions and 4 genes.
The model file names no subsystems; reactions are grouped by the subsystem or pathway that their identifiers have in BiGG, VMH, KEGG or MetaCyc, so a group may be only a fragment of its pathway.

1. Oxoglutarate dehydrogenase (dihydrolipoamide S-succinyltransferase), EC 2.3.1.61
   CoA + S Succinyldihydrolipoamide -> Dihydrolipoamide + Succinyl-CoA  (cytosol)
   Genes: YT_bin_42_GM001654

2. Succinyl-CoA synthetase (ADP-forming), EC 6.2.1.5
   ATP + CoA + Succinate <-> ADP + Phosphate + Succinyl-CoA  (cytosol)
   Genes: YT_bin_42_GM000840 or YT_bin_42_GM000841 or (YT_bin_42_GM000840 and YT_bin_42_GM000841)

3. Malate dehydrogenase, EC 1.1.1.299, 1.1.1.37
   L-Malate + NAD+ <-> H+ + NADH + Oxaloacetate  (cytosol)
   Genes: YT_bin_42_GM000555

Subsystem: Citric Acid Cycle